AGORA2 Yersinia enterocolitica subsp palearctica YO527: Squalene and cholesterol synthesis
Organism: Yersinia enterocolitica subsp palearctica YO527
3 reactions and 6 genes.

1. Diphosphomevalonate Decarboxylase, Cytosol
   (R)-5-Diphosphomevalonate + ATP → ADP + CO2 + Isopentenyl diphosphate + phosphate  (cytosol)
   Genes: WP_023160434.1

2. (2E,6E)-farnesyl-diphosphate diphosphate-lyase(alpha-farnesene-forming)
   Farnesyl diphosphate ⇌ alpha-Farnesene + Diphosphate  (cytosol)
   Genes: YEPO527_RS09360 or WP_005158591.1

3. Mevalonate Kinase (ATP) Cytosol
   ATP + (R)-mevalonate → (R)-5-phosphonatomevalonate(3-) + ADP + H+  (cytosol)
   Genes: WP_023160446.1 or WP_005165286.1 or YEPO527_RS05595

Genes: WP_023160434.1, YEPO527_RS09360, WP_005158591.1, WP_023160446.1, WP_005165286.1, YEPO527_RS05595